Methane metabolism - Zymomonas mobilis subsp. mobilis NCIMB 11163
KEGG pathway zmn00680
Organism: Zymomonas mobilis subsp. mobilis NCIMB 11163 (Prokaryotes > Bacteria > Alphaproteobacteria > Zymomonas)
The steps and any description are KEGG's general ones. This genome's genes are matched to them by orthology.
Class: Metabolism > Energy metabolism

Methane is metabolized principally by methanotrophs and methanogens in the global carbon cycle. Methanotrophs consume methane as the only source of carbon, while methanogens produce methane as a metabolic byproduct. Methylotrophs, which are microorganisms that can obtain energy for growth by oxidizing one-carbon compounds, such as methanol and methane, are situated between methanotrophs and methanogens. Methanogens can obtain energy for growth by converting a limited number of substrates to methane under anaerobic conditions. Three types of methanogenic pathways are known: CO2 to methane, methanol to methane, and acetate to methane. Methanogens use 2-mercaptoethanesulfonate (CoM; coenzyme M) as the terminal methyl carrier in methanogenesis and have four enzymes for CoM biosynthesis. Coenzyme B-Coenzyme M heterodisulfide reductase (Hdr), requiring for the final reaction steps of methanogenic pathway, is divided into two types: cytoplasmic HdrABC in most methanogens and membrane-bound HdrED in Methanosarcina species. In methanotrophs and methyltrophs methane is oxidized to form formaldehyde, which is at the diverging point for further oxidation to CO2 for energy source and assimilation for biosynthesis. There are three pathways that convert formaldehyde to C2 or C3 compounds: serine pathway, ribulose monophosphate pathway, and xylulose monophosphate pathway. The first two pathways are found in prokaryotes and the third is found in yeast. As a special case of methylotrophs, various amines can be used as carbon sources in trimethylamine metabolism.

## Serine biosynthesis, glycerate-3P => serine (module M00020, complete in this genome)
(1) 3-Phospho-D-glycerate => 3-Phosphonooxypyruvate. 3-Phospho-D-glycerate + NAD+ <=> 3-Phosphonooxypyruvate + NADH + H+ (R01513, EC 1.1.1.95). Catalysed by D-3-phosphoglycerate dehydrogenase / 2-oxoglutarate reductase: Za10_1534.
(2) 3-Phosphonooxypyruvate => O-Phospho-L-serine. O-Phospho-L-serine + 2-Oxoglutarate <=> 3-Phosphonooxypyruvate + L-Glutamate (R04173, EC 2.6.1.52). Catalysed by phosphoserine aminotransferase: Za10_1535.
(3) O-Phospho-L-serine => L-Serine. O-Phospho-L-serine + H2O <=> L-Serine + Orthophosphate (R00582, EC 3.1.3.3). Catalysed by phosphoserine phosphatase: Za10_0189.

## Further reactions
- Glycine => L-Serine. 5,10-Methylenetetrahydrofolate + Glycine + H2O <=> Tetrahydrofolate + L-Serine (R00945, EC 2.1.2.1). Catalysed by glycine hydroxymethyltransferase: Za10_0129.
- 2-Phospho-D-glycerate <=> Phosphoenolpyruvate. 2-Phospho-D-glycerate <=> Phosphoenolpyruvate + H2O (R00658, EC 4.2.1.11). Catalysed by enolase 1/2/3: Za10_1606.
- Phosphoenolpyruvate => Oxaloacetate. Orthophosphate + Oxaloacetate <=> H2O + Phosphoenolpyruvate + CO2 (R00345, EC 4.1.1.31). Catalysed by phosphoenolpyruvate carboxylase: Za10_1705.
- Glycerone phosphate <=> D-Fructose 1,6-bisphosphate. D-Fructose 1,6-bisphosphate <=> Glycerone phosphate + D-Glyceraldehyde 3-phosphate (R01068, EC 4.1.2.13). Catalysed by fructose-bisphosphate aldolase, class I: Za10_1029.
- D-Fructose 1,6-bisphosphate => D-Fructose 6-phosphate. D-Fructose 1,6-bisphosphate + H2O <=> D-Fructose 6-phosphate + Orthophosphate (R00762, EC 3.1.3.11). Catalysed by fructose-1,6-bisphosphatase II / sedoheptulose-1,7-bisphosphatase: Za10_0772.
- L-Serine => 5,10-Methylenetetrahydromethanopterin. L-Serine + 5,6,7,8-Tetrahydromethanopterin <=> 5,10-Methylenetetrahydromethanopterin + Glycine + H2O (R09099, EC 2.1.2.1). Catalysed by glycine hydroxymethyltransferase: Za10_0129.
- 2-Phospho-D-glycerate <=> 3-Phospho-D-glycerate (R01518, EC 5.4.2.11). Catalysed by 2,3-bisphosphoglycerate-dependent phosphoglycerate mutase: Za10_0093.
- S-(Hydroxymethyl)glutathione => S-Formylglutathione. S-(Hydroxymethyl)glutathione + NAD+ <=> S-Formylglutathione + NADH + H+ (R06983, EC 1.1.1.284). Catalysed by S-(hydroxymethyl)glutathione dehydrogenase / alcohol dehydrogenase: Za10_1498.

## Modules complete in this genome
- Serine biosynthesis, glycerate-3P => serine (M00020)
